Pathway: Taurine and hypotaurine metabolism - Stutzerimonas stutzeri DSM 10701
KEGG pathway psj00430
Organism: Stutzerimonas stutzeri DSM 10701 (Prokaryotes > Bacteria > other Gammaproteobacteria > Stutzerimonas)
The steps and any description are KEGG's general ones. This genome's genes are matched to them by orthology.
Class: Metabolism > Metabolism of other amino acids

Phosphate acetyltransferase-acetate kinase pathway, acetyl-CoA => acetate (module M00579, complete in this genome)
Step 1: Acetyl-CoA <=> Acetyl phosphate. Acetyl-CoA + Orthophosphate <=> CoA + Acetyl phosphate (R00230, EC 2.3.1.8). Catalysed by phosphate acetyltransferase: PSJM300_15060.
Step 2: Acetyl phosphate <=> Acetate. ATP + Acetate <=> ADP + Acetyl phosphate (R00315, EC 2.7.2.1). Catalysed by acetate kinase: PSJM300_15055.

Further reactions
  Sulfoacetaldehyde => 2-Hydroxyethanesulfonate. Sulfoacetaldehyde + NADPH + H+ <=> 2-Hydroxyethanesulfonate + NADP+ (R02600, EC 1.1.1.313). Catalysed by sulfoacetaldehyde reductase: PSJM300_18885.
  L-Glutamate => 2-Oxoglutarate. L-Glutamate + NAD+ + H2O <=> 2-Oxoglutarate + Ammonia + NADH + H+ (R00243, EC 1.4.1.2). Catalysed by glutamate dehydrogenase: PSJM300_08250.
  Taurine => 5-L-Glutamyl-taurine. (5-L-Glutamyl)-peptide + Taurine <=> Peptide + 5-L-Glutamyl-taurine (R01687, EC 2.3.2.2). Catalysed by gamma-glutamyltranspeptidase / glutathione hydrolase: PSJM300_12395.

Modules complete in this genome
  Phosphate acetyltransferase-acetate kinase pathway, acetyl-CoA => acetate (M00579)
